One subsystem of Path2Models BMID000000142245, a genome-scale metabolic model of Chlamydia trachomatis IU824: 45 reactions and 36 genes.
The model assigns no subsystems; reactions are grouped by the KEGG pathway of their KEGG reaction, so a group may be only a fragment of its pathway. Arrows are two-way because the pipeline did not curate directions.

1. ATP:UMP phosphotransferase, EC 2.7.4.14, 2.7.4.22, 2.7.4.25, 2.7.4.4
   UDP + ADP <=> ATP + UMP(2-)  (intracellular)
   Genes: BN197_6881 or BN197_4591 or MetaCyc_GJU4_479_MONOMER or MetaCyc_GJU4_717_MONOMER

2. Uridine 5'-monophosphate phosphohydrolase, EC 3.1.3.1, 3.1.3.2, 3.1.3.25, 3.1.3.31, 3.1.3.5, 3.1.4.16
   H2O + UMP(2-) <=> uridine + phosphate  (intracellular)
   Genes: BN197_2171

3. GTP:uridine 5'-phosphotransferase, EC 2.7.1.48
   H(+) + uridine + GTP <=> H(+) + GDP(2-) + UMP(2-)  (intracellular)

4. GTP:cytidine 5'-phosphotransferase, EC 2.7.1.-, 2.7.1.48
   H(+) + cytidine + GTP <=> H(+) + GDP(2-) + CMP  (intracellular)

5. Uridine triphosphate pyrophosphohydrolase, EC 3.1.3.31, 3.1.4.1, 3.6.1.19, 3.6.1.23, 3.6.1.8, 3.6.1.9
   H(+) + diphosphate(3-) + UMP(2-) <=> UTP (3-) + H2O  (intracellular)
   Genes: BN197_6141

6. UTP:RNA uridylyltransferase, EC 2.7.7.48, 2.7.7.52, 2.7.7.6
   diphosphate(3-) + A 3'-phosphopolynucleotide <=> UTP (3-) + A 3'-phosphopolynucleotide  (intracellular)
   Genes: BN197_3141 or BN197_3151 or BN197_5151

7. polyribonucleotide:phosphate uridylyltransferase, EC 2.7.7.8
   UDP + A 3'-phosphopolynucleotide <=> A 3'-phosphopolynucleotide + phosphate  (intracellular)
   Genes: BN197_8551

8. CTP:RNA cytidylyltransferase (DNA-directed), EC 2.7.7.48, 2.7.7.6
   A 3'-phosphopolynucleotide + CTP(3-) <=> diphosphate(3-) + A 3'-phosphopolynucleotide  (intracellular)
   Genes: BN197_3141 or BN197_3151 or BN197_5151

9. polyribonucleotide:phosphate cytidylyltransferase, EC 2.7.7.8
   CDP + A 3'-phosphopolynucleotide <=> A 3'-phosphopolynucleotide + phosphate  (intracellular)
   Genes: BN197_8551

10. Deoxycytidine triphosphate:DNA deoxynucleotidyltransferase (DNA-directed), EC 2.7.7.7
   diphosphate(3-) + DNA <=> dCTP(3-) + DNA  (intracellular)
   Genes: BN197_0481 or BN197_0761 or BN197_1861 or BN197_2611 or BN197_3361 or BN197_5001 or BN197_5441 or BN197_5531

11. ATP:dCDP phosphotransferase, EC 2.7.4.6
   H(+) + ATP + dCDP <=> dCTP(3-) + ADP  (intracellular)
   Genes: BN197_5081 or MetaCyc_GJU4_531_MONOMER

12. dCTP aminohydrolase, EC 3.5.4.13, 3.5.4.14
   H(+) + H2O + dCTP(3-) <=> NH4(+) + dUTP(3-)  (intracellular)
   Genes: BN197_0391 or MetaCyc_GJU4_41_MONOMER

13. dUTP nucleotidohydrolase, EC 3.6.1.19, 3.6.1.23
   H2O + dUTP(3-) <=> H(+) + diphosphate(3-) + dUMP  (intracellular)
   Genes: BN197_2921 or BN197_6141 or MetaCyc_GJU4_306_MONOMER

14. ATP:dUMP phosphotransferase, EC 2.7.4.14, 2.7.4.22, 2.7.4.25, 2.7.4.4, 2.7.4.9, 2.7.4.-
   dUDP + ADP <=> dUMP + ATP  (intracellular)
   Genes: BN197_1871

15. 5,10-Methylenetetrahydrofolate:dUMP C-methyltransferase, EC 2.1.1.45
   (6R)-5,10-methylenetetrahydrofolate + dUMP <=> dTMP + dihydrofolate(2-)  (intracellular)
   Genes: MetaCyc_GJU4_645_MONOMER

16. ATP:dTMP phosphotransferase, EC 2.7.4.12, 2.7.4.9
   dTDP + ADP <=> dTMP + ATP  (intracellular)
   Genes: BN197_1871 or MetaCyc_GJU4_197_MONOMER

17. Thymidylate 5'-phosphohydrolase, EC 3.1.3.35, 3.1.3.5
   H2O + dTMP <=> thymidine + phosphate  (intracellular)
   Genes: BN197_2171

18. ATP:thymidine 5'-phosphotransferase, EC 2.7.1.21
   H(+) + dTMP + ADP <=> ATP + thymidine  (intracellular)

19. thymidine:phosphate deoxy-alpha-D-ribosyltransferase, EC 2.4.2.2, 2.4.2.4
   thymidine + phosphate <=> thymine + 2-deoxy-alpha-D-ribose 1-phosphate(2-)  (intracellular)

20. deoxythymidine triphosphate:DNA deoxynucleotidyltransferase (DNA-directed), EC 2.7.7.7
   diphosphate(3-) + DNA <=> dTTP(3-) + DNA  (intracellular)
   Genes: BN197_0481 or BN197_0761 or BN197_1861 or BN197_2611 or BN197_3361 or BN197_5001 or BN197_5441 or BN197_5531

21. ATP:dTDP phosphotransferase, EC 2.7.4.6
   H(+) + dTDP + ATP <=> dTTP(3-) + ADP  (intracellular)
   Genes: BN197_5081 or MetaCyc_GJU4_531_MONOMER

22. UMP:diphosphate phospho-alpha-D-ribosyltransferase, EC 2.4.2.9
   uracil + 5-phosphoribosyl diphosphate <=> diphosphate(3-) + UMP(2-)  (intracellular)

23. ATP:uridine 5'-phosphotransferase, EC 2.7.1.48
   H(+) + ADP + UMP(2-) <=> uridine + ATP  (intracellular)

24. Uridine:phosphate alpha-D-ribosyltransferase, EC 2.4.2.2, 2.4.2.3
   uridine + phosphate <=> uracil + alpha-D-ribose 1-phosphate(2-)  (intracellular)

25. Cytosine aminohydrolase, EC 3.5.4.1
   H(+) + H2O + cytosine <=> NH4(+) + uracil  (intracellular)
   Genes: MetaCyc_GJU4_899_MONOMER

26. CTP aminohydrolase, EC 3.5.4.13
   H(+) + H2O + CTP(3-) <=> UTP (3-) + NH4(+)  (intracellular)
   Genes: BN197_0391

27. UTP:ammonia ligase (ADP-forming), EC 6.3.4.2
   2 H(+) + CTP(3-) + ADP + phosphate <=> UTP (3-) + NH4(+) + ATP  (intracellular)
   Genes: BN197_1821

28. Cytidine aminohydrolase, EC 3.5.4.5
   H(+) + H2O + cytidine <=> NH4(+) + uridine  (intracellular)

29. ATP:UDP phosphotransferase, EC 2.7.4.6
   H(+) + UDP + ATP <=> UTP (3-) + ADP  (intracellular)
   Genes: BN197_5081 or MetaCyc_GJU4_531_MONOMER

30. UTP:L-glutamine amido-ligase (ADP-forming), EC 6.3.4.2
   2 H(+) + CTP(3-) + ADP + L-glutamate + phosphate <=> UTP (3-) + H2O + ATP + L-glutamine zwitterion  (intracellular)
   Genes: BN197_1821 or MetaCyc_GJU4_192_MONOMER

31. UTP phosphohydrolase, EC 3.1.3.31, 3.1.3.8, 3.6.1.15, 3.6.1.28, 3.6.1.3, 3.6.1.39, 3.6.1.5, 3.6.1.6, 3.6.1.9, 3.6.3.44, 3.6.4.1, 3.6.4.12, 3.6.4.13, 3.6.4.2, 3.6.4.8, 3.6.4.9
   H(+) + H(+) + UDP + phosphate <=> UTP (3-) + H2O  (intracellular)

32. UDP phosphohydrolase, EC 3.1.3.31, 3.6.1.15, 3.6.1.22, 3.6.1.42, 3.6.1.5, 3.6.1.6, 3.6.1.9, 3.6.4.9
   UDP + H2O <=> H(+) + UMP(2-) + phosphate  (intracellular)

33. ATP:dUDP phosphotransferase, EC 2.7.4.6
   H(+) + ATP + dUDP <=> dUTP(3-) + ADP  (intracellular)
   Genes: BN197_5081 or MetaCyc_GJU4_531_MONOMER

34. Cytidine-5'-monophosphate phosphohydrolase, EC 3.1.3.1, 3.1.3.2, 3.1.3.5
   H2O + CMP <=> cytidine + phosphate  (intracellular)
   Genes: BN197_2171

35. ATP:cytidine 5'-phosphotransferase, EC 2.7.1.-, 2.7.1.48, 2.7.1.76
   H(+) + CMP + ADP <=> ATP + cytidine  (intracellular)

36. 2'-Deoxyuridine 5'-diphosphate:oxidized-thioredoxin 2'-oxidoreductase, EC 1.17.4.1
   thioredoxin + UDP <=> thioredoxin disulfide + H2O + dUDP  (intracellular)
   Genes: BN197_8401 or BN197_8411 or MetaCyc_GJU4_880_MONOMER or MetaCyc_GJU4_881_MONOMER

37. NADPH:oxidized-thioredoxin oxidoreductase, EC 1.6.4.5, 1.8.1.9
   H(+) + thioredoxin disulfide + NADPH <=> thioredoxin + NADP(+)  (intracellular)
   Genes: BN197_1001 or MetaCyc_GJU4_103_MONOMER

38. 2'-Deoxycytidine diphosphate:oxidized-thioredoxin 2'-oxidoreductase, EC 1.17.4.1
   thioredoxin + CDP <=> thioredoxin disulfide + H2O + dCDP  (intracellular)
   Genes: BN197_8401 or BN197_8411 or MetaCyc_GJU4_880_MONOMER or MetaCyc_GJU4_881_MONOMER

39. ATP:dCMP phosphotransferase, EC 2.7.4.14, 2.7.4.25, 2.7.4.-
   dCDP + ADP <=> dCMP(2-) + ATP  (intracellular)
   Genes: BN197_4591 or MetaCyc_GJU4_479_MONOMER

40. 2'-Deoxycytidine 5'-monophosphate phosphohydrolase, EC 3.1.3.-, 3.1.3.5
   H2O + dCMP(2-) <=> 2'-deoxycytidine + phosphate  (intracellular)
   Genes: BN197_2171

41. dCDP nucleotidohydrolase, EC 3.6.1.12, 3.6.1.15, 3.6.1.19, 3.6.1.6, 3.6.1.9
   H2O + dCDP <=> H(+) + dCMP(2-) + phosphate  (intracellular)
   Genes: BN197_4591

42. ATP:CDP phosphotransferase, EC 2.7.4.3, 2.7.4.6
   H(+) + CDP + ATP <=> CTP(3-) + ADP  (intracellular)
   Genes: BN197_5081 or MetaCyc_GJU4_531_MONOMER

43. CTP phosphohydrolase, EC 3.1.3.2, 3.1.3.8, 3.1.4.16, 3.1.4.37, 3.6.1.15, 3.6.1.28, 3.6.1.3, 3.6.1.5, 3.6.1.6, 3.6.1.9, 3.6.3.44, 3.6.4.1, 3.6.4.12, 3.6.4.13, 3.6.4.2, 3.6.4.8, 3.6.4.9
   H2O + CTP(3-) <=> H(+) + CDP + phosphate  (intracellular)

44. ATP:CMP phosphotransferase, EC 2.7.4.14, 2.7.4.25, 2.7.4.3
   CDP + ADP <=> ATP + CMP  (intracellular)
   Genes: BN197_4591 or MetaCyc_GJU4_479_MONOMER

45. CDP phosphohydrolase, EC 3.1.3.2, 3.1.3.31, 3.1.4.16, 3.1.4.37, 3.6.1.15, 3.6.1.5, 3.6.1.6, 3.6.1.9, 3.6.4.9
   H2O + CDP <=> H(+) + CMP + phosphate  (intracellular)

Subsystem: Pyrimidine metabolism